Cardiolipin Biosynthesis CL(8:0/11:0/17:0/a-21:0) (SMP0304640)

Organism: Mus musculus
Category: Metabolite Pathway / Metabolic

Description:
Cardiolipin (CL) is an important component of the inner mitochondrial membrane where it constitutes about 20% of the total lipid composition. It is essential for the optimal function of numerous enzymes that are involved in mitochondrial energy metabolism (Wikipedia). Cardiolipin biosynthesis occurs mainly in the mitochondria, but there also exists an alternative synthesis route for CDP-diacylglycerol that takes place in the endoplasmic reticulum. This second route may supplement this pathway. All membrane-localized enzymes are coloured dark green in the image. First, dihydroxyacetone phosphate (or glycerone phosphate) from glycolysis is used by the cytosolic enzyme glycerol-3-phosphate dehydrogenase [NAD(+)] to synthesize sn-glycerol 3-phosphate. Second, the mitochondrial outer membrane enzyme glycerol-3-phosphate acyltransferase esterifies an acyl-group to the sn-1 position of sn-glycerol 3-phosphate to form 1-acyl-sn-glycerol 3-phosphate (lysophosphatidic acid or LPA). Third, the enzyme 1-acyl-sn-glycerol-3-phosphate acyltransferase converts LPA into phosphatidic acid (PA or 1,2-diacyl-sn-glycerol 3-phosphate) by esterifying an acyl-group to the sn-2 position of the glycerol backbone. PA is then transferred to the inner mitochondrial membrane to continue cardiolipin synthesis. Fourth, magnesium-dependent phosphatidate cytidylyltransferase catalyzes the conversion of PA into CDP-diacylglycerol. Fifth, CDP-diacylglycerol--glycerol-3-phosphate 3-phosphatidyltransferase synthesizes phosphatidylglycerophosphate (PGP). Sixth, phosphatidylglycerophosphatase and protein-tyrosine phosphatase dephosphorylates PGP to form phosphatidylglycerol (PG). Last, cardiolipin synthase catalyzes the synthesis of cardiolipin by transferring a phosphatidyl group from a second CDP-diacylglycerol to PG. It requires a divalent metal cation cofactor.

References:
PMID 3027100, PMID 3755721, PMID 3015943, PMID 1721057, PMID 16682971, PMID 16141072